Leptolyngbya_sp.O-77 (paromita98/RECONSTRUCTION-OF-GENOME-SCALE-METABOLIC-MODEL): CMP phosphorylation
Organism: an organism or community that the file does not name
14 reactions and 3 genes.

1. ATP:2'-deoxy-5-hydroxymethylcytidine-5'-diphosphate phosphotransferase (rxn00107_c0), EC 2.7.4.6
   ATP + 2'-Deoxy-5-hydroxymethylcytidine-5'-diphosphate <-> ADP + 2'-Deoxy-5-hydroxymethylcytidine-5'-triphosphate  (cytosol)
   Genes: NZ_AP017367_1_3969967_3969521

2. ATP:UDP phosphotransferase (rxn00117_c0), EC 2.7.4.6
   ATP + UDP <-> ADP + UTP  (cytosol)
   Genes: NZ_AP017367_1_3969967_3969521

3. ATP:GDP phosphotransferase (rxn00237_c0), EC 2.7.4.6
   ATP + GDP <-> ADP + GTP  (cytosol)
   Genes: NZ_AP017367_1_3969967_3969521

4. ATP:nucleoside-diphosphate phosphotransferase (rxn00238_c0), EC 2.7.4.6
   ATP + NDP <-> ADP + NTP  (cytosol)
   Genes: NZ_AP017367_1_3969967_3969521

5. ATP:CMP phosphotransferase (rxn00364_c0), EC 2.7.4.14, 2.7.4.25
   H+ + ATP + CMP -> ADP + CDP  (cytosol)
   Genes: NZ_AP017367_1_1780732_1780001 or NZ_AP017367_1_3356879_3358483

6. ATP:CDP phosphotransferase (rxn00409_c0), EC 2.7.4.6
   ATP + CDP <-> ADP + CTP  (cytosol)
   Genes: NZ_AP017367_1_3969967_3969521

7. ATP:IDP phosphotransferase (rxn00515_c0), EC 2.7.4.6
   ATP + IDP <-> ADP + ITP  (cytosol)
   Genes: NZ_AP017367_1_3969967_3969521

8. ATP:dADP phosphotransferase (rxn00839_c0), EC 2.7.4.6
   ATP + dADP <-> ADP + dATP  (cytosol)
   Genes: NZ_AP017367_1_3969967_3969521

9. ATP:dCMP phosphotransferase (rxn01219_c0), EC 2.7.4.14, 2.7.4.25
   H+ + ATP + dCMP <-> ADP + dCDP  (cytosol)
   Genes: NZ_AP017367_1_1780732_1780001 or NZ_AP017367_1_3356879_3358483

10. ATP:dCDP phosphotransferase (rxn01673_c0), EC 2.7.4.6
   ATP + dCDP <-> ADP + dCTP  (cytosol)
   Genes: NZ_AP017367_1_3969967_3969521

11. ATP:dGDP phosphotransferase (rxn01353_c0), EC 2.7.4.6
   ATP + dGDP <-> ADP + dGTP  (cytosol)
   Genes: NZ_AP017367_1_3969967_3969521

12. ATP:dTDP phosphotransferase (rxn01512_c0), EC 2.7.4.6
   ATP + dTDP <-> ADP + TTP  (cytosol)
   Genes: NZ_AP017367_1_3969967_3969521

13. ATP:dUDP phosphotransferase (rxn01678_c0), EC 2.7.4.6
   ATP + dUDP <-> ADP + dUTP  (cytosol)
   Genes: NZ_AP017367_1_3969967_3969521

14. ATP:dIDP phosphotransferase (rxn02517_c0), EC 2.7.4.6
   ATP + dIDP <-> ADP + dITP  (cytosol)
   Genes: NZ_AP017367_1_3969967_3969521

Genes: NZ_AP017367_1_3969967_3969521, NZ_AP017367_1_1780732_1780001, NZ_AP017367_1_3356879_3358483